Lactobacillus algidus DSM 15638 (Tjmoutinho/Lactobacillus): Anthocyanin biosynthesis
Organism: Dellaglioa algida
6 reactions and 1 gene.
The model file names no subsystems; reactions are grouped by the subsystem or pathway that their identifiers have in BiGG, VMH, KEGG or MetaCyc, so a group may be only a fragment of its pathway.

1. hydroxycinnamoyl-CoA:anthocyanidin 3,5-diglucoside 5-O-glucoside-6'''-O-hydroxycinnamoyltransferase, EC 2.3.1.153
   4-Coumaroyl-CoA + Pelargonin <-> CoA + Pelargonidin 3-O-beta-D-glucoside 5-O-(6-coumaroyl-beta-D-glucoside)  (cytosol)
   Genes: 1423719_._4_._peg_._466

2. hydroxycinnamoyl-CoA:anthocyanidin 3,5-diglucoside 5-O-glucoside-6'''-O-hydroxycinnamoyltransferase, EC 2.3.1.153
   Caffeoyl-CoA + Cyanin <-> CoA + Cyanidin 3-glucoside 5-caffeoylglucoside  (cytosol)
   Genes: 1423719_._4_._peg_._466

3. hydroxycinnamoyl-CoA:anthocyanidin 3,5-diglucoside 5-O-glucoside-6'''-O-hydroxycinnamoyltransferase, EC 2.3.1.153
   Caffeoyl-CoA + Delphin <-> CoA + Delphinidin 3-glucoside 5-caffoyl-glucoside  (cytosol)
   Genes: 1423719_._4_._peg_._466

4. hydroxycinnamoyl-CoA:anthocyanidin 3,5-diglucoside 5-O-glucoside-6'''-O-hydroxycinnamoyltransferase, EC 2.3.1.153
   4-Coumaroyl-CoA + Delphin <-> CoA + Delphinidin 3-O-beta-D-glucoside 5-O-(6-coumaroyl-beta-D-glucoside)  (cytosol)
   Genes: 1423719_._4_._peg_._466

5. hydroxycinnamoyl-CoA:anthocyanidin 3,5-diglucoside 5-O-glucoside-6'''-O-hydroxycinnamoyltransferase, EC 2.3.1.153
   Caffeoyl-CoA + Pelargonin <-> CoA + Pelargonidin 3-glucoside 5-caffeoylglucoside  (cytosol)
   Genes: 1423719_._4_._peg_._466

6. hydroxycinnamoyl-CoA:anthocyanidin 3,5-diglucoside 5-O-glucoside-6'''-O-hydroxycinnamoyltransferase, EC 2.3.1.153
   4-Coumaroyl-CoA + Cyanin <-> CoA + Cyanidin 3-O-beta-D-glucoside 5-O-(6-coumaroyl-beta-D-glucoside)  (cytosol)
   Genes: 1423719_._4_._peg_._466